Fructose and mannose metabolism in Lactobacillus crispatus
Subsystem of Lactobacillus crispatus strain UMNLC5 (Tjmoutinho/Lactobacillus), a genome-scale metabolic model of Lactobacillus crispatus. It holds 6 reactions and 6 genes.
The model file names no subsystems; reactions are grouped by the subsystem or pathway that their identifiers have in BiGG, VMH, KEGG or MetaCyc, so a group may be only a fragment of its pathway.

1. ATP:6-deoxy-L-galactose 1-phosphotransferase, EC 2.7.1.52
   ATP + L-Fucose <=> ADP + H+ + L-Fucose 1-phosphate  (cytosol)
   Genes: 47770__SBML_DOTISBML_DOT__peg_._2032

2. ATP:D-fructose 1-phosphotransferase, EC 2.7.1.3
   ATP + D-Fructose <=> ADP + H+ + D-fructose-1-phosphate  (cytosol)
   Genes: 47770__SBML_DOTISBML_DOT__peg_._489

3. ATP:D-fructose-1-phosphate 6-phosphotransferase, EC 2.7.1.56
   ATP + D-fructose-1-phosphate <=> ADP + H+ + D-fructose-1,6-bisphosphate  (cytosol)
   Genes: 47770__SBML_DOTISBML_DOT__peg_._2032 or 47770__SBML_DOTISBML_DOT__peg_._1955

4. D-Fructose 1-phosphate D-glyceraldehyde-3-phosphate-lyase, EC 4.1.2.13
   D-fructose-1-phosphate <=> Glycerone-phosphate + D-Glyceraldehyde  (cytosol)
   Genes: 47770__SBML_DOTISBML_DOT__peg_._1113

5. L-Rhamnulose-1-phosphate lactaldehyde-lyase, EC 4.1.2.19
   L-Rhamnulose 1-phosphate <=> Glycerone-phosphate + L-Lactaldehyde  (cytosol)
   Genes: 47770__SBML_DOTISBML_DOT__peg_._216

6. ATP:D-glyceraldehyde 3-phosphotransferase, EC 2.7.1.28
   ATP + D-Glyceraldehyde <=> ADP + H+ + Glyceraldehyde3-phosphate  (cytosol)
   Genes: 47770__SBML_DOTISBML_DOT__peg_._1266

Genes: 47770__SBML_DOTISBML_DOT__peg_._1266, 47770__SBML_DOTISBML_DOT__peg_._2032, 47770__SBML_DOTISBML_DOT__peg_._1955, 47770__SBML_DOTISBML_DOT__peg_._489, 47770__SBML_DOTISBML_DOT__peg_._1113, 47770__SBML_DOTISBML_DOT__peg_._216